Reactions with no subsystem in an organism or community that the file does not name (part 387 of 494)
Subsystem of ME_matrix_GlcAer_WT (opencobra/cobratoolbox), a genome-scale metabolic model of an organism or community that the file does not name. It holds 61636 reactions.

- KatG_DnaK_GrpE_complex + ATP C10H12N5O13P3 -> DnaK_mono.ATP_inact + GrpE_dim_inact + KatG_mono. b3942_fold_KJE_3, no gene assigned.
- KatG_mono + 2 h2o2 -> KatG_h2o2_cplx. CAT_KatG_A, no gene assigned.
- KatG_h2o2_cplx -> KatG_o2_cplx. CAT_KatG_B, no gene assigned.
- KatG_o2_cplx -> 2 H2O + O2 + KatG_mono_inact. CAT_KatG_C, no gene assigned.
- KatG_mono_inact -> KatG_mono + DM_KatG_mono_ProtM_min_slack + DM_KatG_mono_ProtM_max_slack. KatG_DREC, no gene assigned.
- KatG_mono + DM_KatG_mono_ProtM_min_slack + 100000 DM_KatG_mono_ProtM_max_slack ->. DM_KatG_mono, no gene assigned.
- Orn_dim + 545 ATP C10H12N5O13P3 + b3942_mRNA_2 + degradosome + 545 H2O + 0.154716 b3942_min_slack + 344.21 b3942_max_slack <-> 545 ADP C10H12N5O10P2 + b3942_mRNA_2_degr + 545 H+ + 545 Phosphate. b3942_mRNA_degr1, no gene assigned.
- b3942_mRNA_2_degr + 2180 H2O -> Orn_dim_inact + 488 AMP C10H12N5O7P + ATP C10H12N5O13P3 + 567 CMP C9H12N3O8P + degradosome_inact + 649 GMP C10H12N5O8P + 2180 H+ + 476 UMP C9H11N2O9P. b3942_mRNA_degr2, no gene assigned.
- Orn_dim + 276 ATP C10H12N5O13P3 + b3945_mRNA_2 + degradosome + 276 H2O + 0.305512 b3945_min_slack + 1131.92 b3945_max_slack <-> 276 ADP C10H12N5O10P2 + b3945_mRNA_2_degr + 276 H+ + 276 Phosphate. b3945_mRNA_degr1, no gene assigned.
- b3945_mRNA_2_degr + 1103 H2O -> Orn_dim_inact + 253 AMP C10H12N5O7P + 274 CMP C9H12N3O8P + degradosome_inact + 330 GMP C10H12N5O8P + 1103 H+ + 247 UMP C9H11N2O9P. b3945_mRNA_degr2, no gene assigned.
- Orn_dim + 165 ATP C10H12N5O13P3 + b3946_mRNA_2 + degradosome + 165 H2O + 0.50842 b3946_min_slack + 377.307 b3946_max_slack <-> 165 ADP C10H12N5O10P2 + b3946_mRNA_2_degr + 165 H+ + 165 Phosphate. b3946_mRNA_degr1, no gene assigned.
- b3946_mRNA_2_degr + 662 H2O -> Orn_dim_inact + 171 AMP C10H12N5O7P + 166 CMP C9H12N3O8P + degradosome_inact + 188 GMP C10H12N5O8P + 662 H+ + 138 UMP C9H11N2O9P. b3946_mRNA_degr2, no gene assigned.
- Orn_dim + 625 ATP C10H12N5O13P3 + b3947_mRNA_2 + degradosome + 625 H2O + 0.134874 b3947_min_slack + 1542.33 b3947_max_slack <-> 625 ADP C10H12N5O10P2 + b3947_mRNA_2_degr + 625 H+ + 625 Phosphate. b3947_mRNA_degr1, no gene assigned.
- b3947_mRNA_2_degr + 2501 H2O -> Orn_dim_inact + 578 AMP C10H12N5O7P + ATP C10H12N5O13P3 + 706 CMP C9H12N3O8P + degradosome_inact + 679 GMP C10H12N5O8P + 2501 H+ + 538 UMP C9H11N2O9P. b3947_mRNA_degr2, no gene assigned.
- Orn_dim + 574 ATP C10H12N5O13P3 + b3951_mRNA_2 + degradosome + 574 H2O + 0.146842 b3951_min_slack + 542.793 b3951_max_slack <-> 574 ADP C10H12N5O10P2 + b3951_mRNA_2_degr + 574 H+ + 574 Phosphate. b3951_mRNA_degr1, no gene assigned.
- b3951_mRNA_2_degr + 2297 H2O -> Orn_dim_inact + 567 AMP C10H12N5O7P + ATP C10H12N5O13P3 + 603 CMP C9H12N3O8P + degradosome_inact + 618 GMP C10H12N5O8P + 2297 H+ + 509 UMP C9H11N2O9P. b3951_mRNA_degr2, no gene assigned.
- Orn_dim + 211 ATP C10H12N5O13P3 + b3952_mRNA_2 + degradosome + 211 H2O + 0.383626 b3952_min_slack + 549.412 b3952_max_slack <-> 211 ADP C10H12N5O10P2 + b3952_mRNA_2_degr + 211 H+ + 211 Phosphate. b3952_mRNA_degr1, no gene assigned.
- b3952_mRNA_2_degr + 843 H2O -> Orn_dim_inact + 179 AMP C10H12N5O7P + 198 CMP C9H12N3O8P + degradosome_inact + 266 GMP C10H12N5O8P + 843 H+ + 201 UMP C9H11N2O9P. b3952_mRNA_degr2, no gene assigned.
- Orn_dim + 663 ATP C10H12N5O13P3 + b3956_mRNA_2 + degradosome + 663 H2O + 0.127249 b3956_min_slack + 198.583 b3956_max_slack <-> 663 ADP C10H12N5O10P2 + b3956_mRNA_2_degr + 663 H+ + 663 Phosphate. b3956_mRNA_degr1, no gene assigned.
- b3956_mRNA_2_degr + 2651 H2O -> Orn_dim_inact + 651 AMP C10H12N5O7P + ATP C10H12N5O13P3 + 743 CMP C9H12N3O8P + degradosome_inact + 733 GMP C10H12N5O8P + 2651 H+ + 524 UMP C9H11N2O9P. b3956_mRNA_degr2, no gene assigned.
- Orn_dim + 288 ATP C10H12N5O13P3 + b3957_mRNA_2 + degradosome + 288 H2O + 0.292793 b3957_min_slack + 536.173 b3957_max_slack <-> 288 ADP C10H12N5O10P2 + b3957_mRNA_2_degr + 288 H+ + 288 Phosphate. b3957_mRNA_degr1, no gene assigned.
- b3957_mRNA_2_degr + 1151 H2O -> Orn_dim_inact + 284 AMP C10H12N5O7P + ATP C10H12N5O13P3 + 304 CMP C9H12N3O8P + degradosome_inact + 292 GMP C10H12N5O8P + 1151 H+ + 271 UMP C9H11N2O9P. b3957_mRNA_degr2, no gene assigned.
- Orn_dim + 251 ATP C10H12N5O13P3 + b3958_mRNA_2 + degradosome + 251 H2O + 0.335577 b3958_min_slack + 357.449 b3958_max_slack <-> 251 ADP C10H12N5O10P2 + b3958_mRNA_2_degr + 251 H+ + 251 Phosphate. b3958_mRNA_degr1, no gene assigned.
- b3958_mRNA_2_degr + 1004 H2O -> Orn_dim_inact + 225 AMP C10H12N5O7P + ATP C10H12N5O13P3 + 260 CMP C9H12N3O8P + degradosome_inact + 278 GMP C10H12N5O8P + 1004 H+ + 241 UMP C9H11N2O9P. b3958_mRNA_degr2, no gene assigned.
- Orn_dim + 193 ATP C10H12N5O13P3 + b3959_mRNA_2 + degradosome + 193 H2O + 0.435601 b3959_min_slack + 344.21 b3959_max_slack <-> 193 ADP C10H12N5O10P2 + b3959_mRNA_2_degr + 193 H+ + 193 Phosphate. b3959_mRNA_degr1, no gene assigned.
- b3959_mRNA_2_degr + 773 H2O -> Orn_dim_inact + 181 AMP C10H12N5O7P + 183 CMP C9H12N3O8P + degradosome_inact + 247 GMP C10H12N5O8P + 773 H+ + 163 UMP C9H11N2O9P. b3959_mRNA_degr2, no gene assigned.
- Orn_dim + 343 ATP C10H12N5O13P3 + b3960_mRNA_2 + degradosome + 343 H2O + 0.24552 b3960_min_slack + 357.449 b3960_max_slack <-> 343 ADP C10H12N5O10P2 + b3960_mRNA_2_degr + 343 H+ + 343 Phosphate. b3960_mRNA_degr1, no gene assigned.
- b3960_mRNA_2_degr + 1373 H2O -> Orn_dim_inact + 306 AMP C10H12N5O7P + 340 CMP C9H12N3O8P + degradosome_inact + 436 GMP C10H12N5O8P + 1373 H+ + 292 UMP C9H11N2O9P. b3960_mRNA_degr2, no gene assigned.
- GrpE_dim + b3962_m_DnaKJ_complex + H2O -> DnaJ_dim_inact + SthA_DnaK_GrpE_complex + ADP C10H12N5O10P2 + H+ + Phosphate. b3962_fold_KJE_2, no gene assigned.
- SthA_DnaK_GrpE_complex + ATP C10H12N5O13P3 -> DnaK_mono.ATP_inact + GrpE_dim_inact + SthA_mono. b3962_fold_KJE_3, no gene assigned.
- Orn_dim + 350 ATP C10H12N5O13P3 + b3962_mRNA_2 + degradosome + 350 H2O + 0.240792 b3962_min_slack + 158.866 b3962_max_slack <-> 350 ADP C10H12N5O10P2 + b3962_mRNA_2_degr + 350 H+ + 350 Phosphate. b3962_mRNA_degr1, no gene assigned.
- b3962_mRNA_2_degr + 1400 H2O -> Orn_dim_inact + 354 AMP C10H12N5O7P + ATP C10H12N5O13P3 + 368 CMP C9H12N3O8P + degradosome_inact + 358 GMP C10H12N5O8P + 1400 H+ + 320 UMP C9H11N2O9P. b3962_mRNA_degr2, no gene assigned.
- Orn_dim + 275 ATP C10H12N5O13P3 + b3965_mRNA_2 + degradosome + 275 H2O + 0.306344 b3965_min_slack + 364.068 b3965_max_slack <-> 275 ADP C10H12N5O10P2 + b3965_mRNA_2_degr + 275 H+ + 275 Phosphate. b3965_mRNA_degr1, no gene assigned.
- b3965_mRNA_2_degr + 1100 H2O -> Orn_dim_inact + 288 AMP C10H12N5O7P + ATP C10H12N5O13P3 + 269 CMP C9H12N3O8P + degradosome_inact + 291 GMP C10H12N5O8P + 1100 H+ + 252 UMP C9H11N2O9P. b3965_mRNA_degr2, no gene assigned.
- Orn_dim + 461 ATP C10H12N5O13P3 + b3966_mRNA_2 + degradosome + 461 H2O + 0.182877 b3966_min_slack + 377.307 b3966_max_slack <-> 461 ADP C10H12N5O10P2 + b3966_mRNA_2_degr + 461 H+ + 461 Phosphate. b3966_mRNA_degr1, no gene assigned.
- b3966_mRNA_2_degr + 1844 H2O -> Orn_dim_inact + 452 AMP C10H12N5O7P + ATP C10H12N5O13P3 + 437 CMP C9H12N3O8P + degradosome_inact + 490 GMP C10H12N5O8P + 1844 H+ + 465 UMP C9H11N2O9P. b3966_mRNA_degr2, no gene assigned.
- Orn_dim + 200 ATP C10H12N5O13P3 + b3967_mRNA_2 + degradosome + 200 H2O + 0.393004 b3967_min_slack + 317.732 b3967_max_slack <-> 200 ADP C10H12N5O10P2 + b3967_mRNA_2_degr + 200 H+ + 200 Phosphate. b3967_mRNA_degr1, no gene assigned.
- b3967_mRNA_2_degr + 801 H2O -> Orn_dim_inact + 181 AMP C10H12N5O7P + 196 CMP C9H12N3O8P + degradosome_inact + 217 GMP C10H12N5O8P + 801 H+ + 208 UMP C9H11N2O9P. b3967_mRNA_degr2, no gene assigned.
- Orn_dim + 257 ATP C10H12N5O13P3 + b3972_mRNA_2 + degradosome + 257 H2O + 0.327758 b3972_min_slack + 311.113 b3972_max_slack <-> 257 ADP C10H12N5O10P2 + b3972_mRNA_2_degr + 257 H+ + 257 Phosphate. b3972_mRNA_degr1, no gene assigned.
- b3972_mRNA_2_degr + 1028 H2O -> Orn_dim_inact + 292 AMP C10H12N5O7P + ATP C10H12N5O13P3 + 220 CMP C9H12N3O8P + degradosome_inact + 253 GMP C10H12N5O8P + 1028 H+ + 263 UMP C9H11N2O9P. b3972_mRNA_degr2, no gene assigned.
- Orn_dim + 240 ATP C10H12N5O13P3 + b3973_mRNA_2 + degradosome + 240 H2O + 0.349111 b3973_min_slack + 344.21 b3973_max_slack <-> 240 ADP C10H12N5O10P2 + b3973_mRNA_2_degr + 240 H+ + 240 Phosphate. b3973_mRNA_degr1, no gene assigned.
- b3973_mRNA_2_degr + 961 H2O -> Orn_dim_inact + 243 AMP C10H12N5O7P + 193 CMP C9H12N3O8P + degradosome_inact + 283 GMP C10H12N5O8P + 961 H+ + 243 UMP C9H11N2O9P. b3973_mRNA_degr2, no gene assigned.
- Orn_dim + 237 ATP C10H12N5O13P3 + b3974_mRNA_2 + degradosome + 237 H2O + 0.354612 b3974_min_slack + 383.927 b3974_max_slack <-> 237 ADP C10H12N5O10P2 + b3974_mRNA_2_degr + 237 H+ + 237 Phosphate. b3974_mRNA_degr1, no gene assigned.
- b3974_mRNA_2_degr + 950 H2O -> Orn_dim_inact + 262 AMP C10H12N5O7P + ATP C10H12N5O13P3 + 203 CMP C9H12N3O8P + degradosome_inact + 216 GMP C10H12N5O8P + 950 H+ + 269 UMP C9H11N2O9P. b3974_mRNA_degr2, no gene assigned.
- GrpE_dim + b3980_m_DnaKJ_complex + H2O -> DnaJ_dim_inact + TufB_DnaK_GrpE_complex + ADP C10H12N5O10P2 + H+ + Phosphate. b3980_fold_KJE_2, no gene assigned.
- TufB_DnaK_GrpE_complex + ATP C10H12N5O13P3 -> DnaK_mono.ATP_inact + GrpE_dim_inact + TufB_mono. b3980_fold_KJE_3, no gene assigned.
- Orn_dim + 296 ATP C10H12N5O13P3 + b3980_mRNA_2 + degradosome + 296 H2O + 0.284646 b3980_min_slack + 542.793 b3980_max_slack <-> 296 ADP C10H12N5O10P2 + b3980_mRNA_2_degr + 296 H+ + 296 Phosphate. b3980_mRNA_degr1, no gene assigned.
- b3980_mRNA_2_degr + 1184 H2O -> Orn_dim_inact + 289 AMP C10H12N5O7P + ATP C10H12N5O13P3 + 307 CMP C9H12N3O8P + degradosome_inact + 326 GMP C10H12N5O8P + 1184 H+ + 262 UMP C9H11N2O9P. b3980_mRNA_degr2, no gene assigned.
- Orn_dim + 96 ATP C10H12N5O13P3 + b3981_mRNA_2 + degradosome + 96 H2O + 0.876859 b3981_min_slack + 297.874 b3981_max_slack <-> 96 ADP C10H12N5O10P2 + b3981_mRNA_2_degr + 96 H+ + 96 Phosphate. b3981_mRNA_degr1, no gene assigned.
- b3981_mRNA_2_degr + 383 H2O -> Orn_dim_inact + 72 AMP C10H12N5O7P + ATP C10H12N5O13P3 + 90 CMP C9H12N3O8P + degradosome_inact + 121 GMP C10H12N5O8P + 383 H+ + 100 UMP C9H11N2O9P. b3981_mRNA_degr2, no gene assigned.
- GrpE_dim + b3982_m_DnaKJ_complex + H2O -> DnaJ_dim_inact + NusG_DnaK_GrpE_complex + ADP C10H12N5O10P2 + H+ + Phosphate. b3982_fold_KJE_2, no gene assigned.
- NusG_DnaK_GrpE_complex + ATP C10H12N5O13P3 -> DnaK_mono.ATP_inact + GrpE_dim_inact + NusG_mono. b3982_fold_KJE_3, no gene assigned.
- NusG_mono + NusG_mono_Prot_min_slack + 100000 NusG_mono_Prot_max_slack ->. DM_NusG_mono, no gene assigned.
- Orn_dim + 136 ATP C10H12N5O13P3 + b3982_mRNA_2 + degradosome + 136 H2O + 0.617168 b3982_min_slack + 218.441 b3982_max_slack <-> 136 ADP C10H12N5O10P2 + b3982_mRNA_2_degr + 136 H+ + 136 Phosphate. b3982_mRNA_degr1, no gene assigned.
- b3982_mRNA_2_degr + 545 H2O -> Orn_dim_inact + 128 AMP C10H12N5O7P + 124 CMP C9H12N3O8P + degradosome_inact + 158 GMP C10H12N5O8P + 545 H+ + 136 UMP C9H11N2O9P. b3982_mRNA_degr2, no gene assigned.
- Orn_dim + 107 ATP C10H12N5O13P3 + b3983_mRNA_2 + degradosome + 107 H2O + 0.785095 b3983_min_slack + 198.583 b3983_max_slack <-> 107 ADP C10H12N5O10P2 + b3983_mRNA_2_degr + 107 H+ + 107 Phosphate. b3983_mRNA_degr1, no gene assigned.
- b3983_mRNA_2_degr + 428 H2O -> Orn_dim_inact + 113 AMP C10H12N5O7P + ATP C10H12N5O13P3 + 110 CMP C9H12N3O8P + degradosome_inact + 114 GMP C10H12N5O8P + 428 H+ + 91 UMP C9H11N2O9P. b3983_mRNA_degr2, no gene assigned.
- Orn_dim + 176 ATP C10H12N5O13P3 + b3984_mRNA_2 + degradosome + 176 H2O + 0.478174 b3984_min_slack + 231.68 b3984_max_slack <-> 176 ADP C10H12N5O10P2 + b3984_mRNA_2_degr + 176 H+ + 176 Phosphate. b3984_mRNA_degr1, no gene assigned.
- b3984_mRNA_2_degr + 704 H2O -> Orn_dim_inact + 196 AMP C10H12N5O7P + 173 CMP C9H12N3O8P + degradosome_inact + 191 GMP C10H12N5O8P + 704 H+ + 145 UMP C9H11N2O9P. b3984_mRNA_degr2, no gene assigned.
- Orn_dim + 124 ATP C10H12N5O13P3 + b3985_mRNA_2 + degradosome + 124 H2O + 0.676534 b3985_min_slack + 264.777 b3985_max_slack <-> 124 ADP C10H12N5O10P2 + b3985_mRNA_2_degr + 124 H+ + 124 Phosphate. b3985_mRNA_degr1, no gene assigned.
- b3985_mRNA_2_degr + 497 H2O -> Orn_dim_inact + 120 AMP C10H12N5O7P + ATP C10H12N5O13P3 + 122 CMP C9H12N3O8P + degradosome_inact + 139 GMP C10H12N5O8P + 497 H+ + 116 UMP C9H11N2O9P. b3985_mRNA_degr2, no gene assigned.
- Orn_dim + 91 ATP C10H12N5O13P3 + b3986_mRNA_2 + degradosome + 91 H2O + 0.919866 b3986_min_slack + 377.307 b3986_max_slack <-> 91 ADP C10H12N5O10P2 + b3986_mRNA_2_degr + 91 H+ + 91 Phosphate. b3986_mRNA_degr1, no gene assigned.
- b3986_mRNA_2_degr + 365 H2O -> Orn_dim_inact + 112 AMP C10H12N5O7P + 70 CMP C9H12N3O8P + degradosome_inact + 99 GMP C10H12N5O8P + 365 H+ + 85 UMP C9H11N2O9P. b3986_mRNA_degr2, no gene assigned.
- Orn_dim + 1007 ATP C10H12N5O13P3 + b3987_mRNA_2 + degradosome + 1007 H2O + 0.0837694 b3987_min_slack + 377.307 b3987_max_slack <-> 1007 ADP C10H12N5O10P2 + b3987_mRNA_2_degr + 1007 H+ + 1007 Phosphate. b3987_mRNA_degr1, no gene assigned.
- b3987_mRNA_2_degr + 4028 H2O -> Orn_dim_inact + 1017 AMP C10H12N5O7P + 1033 CMP C9H12N3O8P + degradosome_inact + 1087 GMP C10H12N5O8P + 4028 H+ + 892 UMP C9H11N2O9P. b3987_mRNA_degr2, no gene assigned.
- Orn_dim + 1056 ATP C10H12N5O13P3 + b3988_mRNA_2 + degradosome + 1056 H2O + 0.0799031 b3988_min_slack + 377.307 b3988_max_slack <-> 1056 ADP C10H12N5O10P2 + b3988_mRNA_2_degr + 1056 H+ + 1056 Phosphate. b3988_mRNA_degr1, no gene assigned.
- b3988_mRNA_2_degr + 4223 H2O -> Orn_dim_inact + 1012 AMP C10H12N5O7P + 1088 CMP C9H12N3O8P + degradosome_inact + 1186 GMP C10H12N5O8P + 4223 H+ + 938 UMP C9H11N2O9P. b3988_mRNA_degr2, no gene assigned.
- Orn_dim + 282 ATP C10H12N5O13P3 + b3990_mRNA_2 + degradosome + 282 H2O + 0.297437 b3990_min_slack + 377.307 b3990_max_slack <-> 282 ADP C10H12N5O10P2 + b3990_mRNA_2_degr + 282 H+ + 282 Phosphate. b3990_mRNA_degr1, no gene assigned.
- b3990_mRNA_2_degr + 1129 H2O -> Orn_dim_inact + 254 AMP C10H12N5O7P + 308 CMP C9H12N3O8P + degradosome_inact + 315 GMP C10H12N5O8P + 1129 H+ + 253 UMP C9H11N2O9P. b3990_mRNA_degr2, no gene assigned.
- GrpE_dim + b3991_m_DnaKJ_complex + H2O -> DnaJ_dim_inact + ThiG_DnaK_GrpE_complex + ADP C10H12N5O10P2 + H+ + Phosphate. b3991_fold_KJE_2, no gene assigned.
- ThiG_DnaK_GrpE_complex + ATP C10H12N5O13P3 -> DnaK_mono.ATP_inact + GrpE_dim_inact + ThiG_mono. b3991_fold_KJE_3, no gene assigned.
- Orn_dim + 192 ATP C10H12N5O13P3 + b3991_mRNA_2 + degradosome + 192 H2O + 0.437294 b3991_min_slack + 529.554 b3991_max_slack <-> 192 ADP C10H12N5O10P2 + b3991_mRNA_2_degr + 192 H+ + 192 Phosphate. b3991_mRNA_degr1, no gene assigned.
- b3991_mRNA_2_degr + 770 H2O -> Orn_dim_inact + 161 AMP C10H12N5O7P + 217 CMP C9H12N3O8P + degradosome_inact + 234 GMP C10H12N5O8P + 770 H+ + 159 UMP C9H11N2O9P. b3991_mRNA_degr2, no gene assigned.
- Orn_dim + 187 ATP C10H12N5O13P3 + b3992_mRNA_2 + degradosome + 187 H2O + 0.445959 b3992_min_slack + 469.979 b3992_max_slack <-> 187 ADP C10H12N5O10P2 + b3992_mRNA_2_degr + 187 H+ + 187 Phosphate. b3992_mRNA_degr1, no gene assigned.
- b3992_mRNA_2_degr + 747 H2O -> Orn_dim_inact + 164 AMP C10H12N5O7P + 200 CMP C9H12N3O8P + degradosome_inact + 233 GMP C10H12N5O8P + 747 H+ + 151 UMP C9H11N2O9P. b3992_mRNA_degr2, no gene assigned.
- GrpE_dim + b3993_m_DnaKJ_complex + H2O -> DnaJ_dim_inact + ThiE_DnaK_GrpE_complex + ADP C10H12N5O10P2 + H+ + Phosphate. b3993_fold_KJE_2, no gene assigned.
- ThiE_DnaK_GrpE_complex + ATP C10H12N5O13P3 -> DnaK_mono.ATP_inact + GrpE_dim_inact + ThiE_mono. b3993_fold_KJE_3, no gene assigned.
- Orn_dim + 158 ATP C10H12N5O13P3 + b3993_mRNA_2 + degradosome + 158 H2O + 0.52997 b3993_min_slack + 496.457 b3993_max_slack <-> 158 ADP C10H12N5O10P2 + b3993_mRNA_2_degr + 158 H+ + 158 Phosphate. b3993_mRNA_degr1, no gene assigned.
- b3993_mRNA_2_degr + 634 H2O -> Orn_dim_inact + 129 AMP C10H12N5O7P + 170 CMP C9H12N3O8P + degradosome_inact + 199 GMP C10H12N5O8P + 634 H+ + 137 UMP C9H11N2O9P. b3993_mRNA_degr2, no gene assigned.
- Orn_dim + 474 ATP C10H12N5O13P3 + b3994_mRNA_2 + degradosome + 474 H2O + 0.17796 b3994_min_slack + 476.599 b3994_max_slack <-> 474 ADP C10H12N5O10P2 + b3994_mRNA_2_degr + 474 H+ + 474 Phosphate. b3994_mRNA_degr1, no gene assigned.
- b3994_mRNA_2_degr + 1895 H2O -> Orn_dim_inact + 452 AMP C10H12N5O7P + ATP C10H12N5O13P3 + 528 CMP C9H12N3O8P + degradosome_inact + 529 GMP C10H12N5O8P + 1895 H+ + 386 UMP C9H11N2O9P. b3994_mRNA_degr2, no gene assigned.
- Orn_dim + 193 ATP C10H12N5O13P3 + b3996_mRNA_2 + degradosome + 193 H2O + 0.435601 b3996_min_slack + 251.538 b3996_max_slack <-> 193 ADP C10H12N5O10P2 + b3996_mRNA_2_degr + 193 H+ + 193 Phosphate. b3996_mRNA_degr1, no gene assigned.
- b3996_mRNA_2_degr + 773 H2O -> Orn_dim_inact + 183 AMP C10H12N5O7P + ATP C10H12N5O13P3 + 184 CMP C9H12N3O8P + degradosome_inact + 228 GMP C10H12N5O8P + 773 H+ + 178 UMP C9H11N2O9P. b3996_mRNA_degr2, no gene assigned.
- GrpE_dim + b3997_m_DnaKJ_complex + H2O -> DnaJ_dim_inact + HemE_DnaK_GrpE_complex + ADP C10H12N5O10P2 + H+ + Phosphate. b3997_fold_KJE_2, no gene assigned.
- HemE_DnaK_GrpE_complex + ATP C10H12N5O13P3 -> DnaK_mono.ATP_inact + GrpE_dim_inact + HemE_mono. b3997_fold_KJE_3, no gene assigned.
- Orn_dim + 266 ATP C10H12N5O13P3 + b3997_mRNA_2 + degradosome + 266 H2O + 0.316689 b3997_min_slack + 377.307 b3997_max_slack <-> 266 ADP C10H12N5O10P2 + b3997_mRNA_2_degr + 266 H+ + 266 Phosphate. b3997_mRNA_degr1, no gene assigned.
- b3997_mRNA_2_degr + 1064 H2O -> Orn_dim_inact + 234 AMP C10H12N5O7P + 281 CMP C9H12N3O8P + degradosome_inact + 316 GMP C10H12N5O8P + 1064 H+ + 234 UMP C9H11N2O9P. b3997_mRNA_degr2, no gene assigned.
- Orn_dim + 168 ATP C10H12N5O13P3 + b3998_mRNA_2 + degradosome + 168 H2O + 0.501621 b3998_min_slack + 304.494 b3998_max_slack <-> 168 ADP C10H12N5O10P2 + b3998_mRNA_2_degr + 168 H+ + 168 Phosphate. b3998_mRNA_degr1, no gene assigned.
- b3998_mRNA_2_degr + 671 H2O -> Orn_dim_inact + 129 AMP C10H12N5O7P + 188 CMP C9H12N3O8P + degradosome_inact + 207 GMP C10H12N5O8P + 671 H+ + 148 UMP C9H11N2O9P. b3998_mRNA_degr2, no gene assigned.
- Orn_dim + 322 ATP C10H12N5O13P3 + b4005_mRNA_2 + degradosome + 322 H2O + 0.261495 b4005_min_slack + 350.829 b4005_max_slack <-> 322 ADP C10H12N5O10P2 + b4005_mRNA_2_degr + 322 H+ + 322 Phosphate. b4005_mRNA_degr1, no gene assigned.
- b4005_mRNA_2_degr + 1289 H2O -> Orn_dim_inact + 295 AMP C10H12N5O7P + 343 CMP C9H12N3O8P + degradosome_inact + 408 GMP C10H12N5O8P + 1289 H+ + 244 UMP C9H11N2O9P. b4005_mRNA_degr2, no gene assigned.
- Orn_dim + 397 ATP C10H12N5O13P3 + b4006_mRNA_2 + degradosome + 397 H2O + 0.212188 b4006_min_slack + 344.21 b4006_max_slack <-> 397 ADP C10H12N5O10P2 + b4006_mRNA_2_degr + 397 H+ + 397 Phosphate. b4006_mRNA_degr1, no gene assigned.
- b4006_mRNA_2_degr + 1589 H2O -> Orn_dim_inact + 362 AMP C10H12N5O7P + ATP C10H12N5O13P3 + 445 CMP C9H12N3O8P + degradosome_inact + 450 GMP C10H12N5O8P + 1589 H+ + 332 UMP C9H11N2O9P. b4006_mRNA_degr2, no gene assigned.
- Orn_dim + 232 ATP C10H12N5O13P3 + b4013_mRNA_2 + degradosome + 232 H2O + 0.362611 b4013_min_slack + 364.068 b4013_max_slack <-> 232 ADP C10H12N5O10P2 + b4013_mRNA_2_degr + 232 H+ + 232 Phosphate. b4013_mRNA_degr1, no gene assigned.
- b4013_mRNA_2_degr + 929 H2O -> Orn_dim_inact + 222 AMP C10H12N5O7P + ATP C10H12N5O13P3 + 240 CMP C9H12N3O8P + degradosome_inact + 225 GMP C10H12N5O8P + 929 H+ + 242 UMP C9H11N2O9P. b4013_mRNA_degr2, no gene assigned.
- Orn_dim + 400 ATP C10H12N5O13P3 + b4014_mRNA_2 + degradosome + 400 H2O + 0.210599 b4014_min_slack + 397.165 b4014_max_slack <-> 400 ADP C10H12N5O10P2 + b4014_mRNA_2_degr + 400 H+ + 400 Phosphate. b4014_mRNA_degr1, no gene assigned.
- b4014_mRNA_2_degr + 1601 H2O -> Orn_dim_inact + 415 AMP C10H12N5O7P + ATP C10H12N5O13P3 + 404 CMP C9H12N3O8P + degradosome_inact + 425 GMP C10H12N5O8P + 1601 H+ + 357 UMP C9H11N2O9P. b4014_mRNA_degr2, no gene assigned.
- Orn_dim + 326 ATP C10H12N5O13P3 + b4015_mRNA_2 + degradosome + 326 H2O + 0.258492 b4015_min_slack + 761.234 b4015_max_slack <-> 326 ADP C10H12N5O10P2 + b4015_mRNA_2_degr + 326 H+ + 326 Phosphate. b4015_mRNA_degr1, no gene assigned.
- b4015_mRNA_2_degr + 1304 H2O -> Orn_dim_inact + 308 AMP C10H12N5O7P + 344 CMP C9H12N3O8P + degradosome_inact + 378 GMP C10H12N5O8P + 1304 H+ + 275 UMP C9H11N2O9P. b4015_mRNA_degr2, no gene assigned.
- Orn_dim + 434 ATP C10H12N5O13P3 + b4016_mRNA_2 + degradosome + 434 H2O + 0.194241 b4016_min_slack + 264.777 b4016_max_slack <-> 434 ADP C10H12N5O10P2 + b4016_mRNA_2_degr + 434 H+ + 434 Phosphate. b4016_mRNA_degr1, no gene assigned.
- b4016_mRNA_2_degr + 1736 H2O -> Orn_dim_inact + 389 AMP C10H12N5O7P + 450 CMP C9H12N3O8P + degradosome_inact + 467 GMP C10H12N5O8P + 1736 H+ + 431 UMP C9H11N2O9P. b4016_mRNA_degr2, no gene assigned.
- GrpE_dim + b4019_m_DnaKJ_complex + H2O -> DnaJ_dim_inact + MetH_DnaK_GrpE_complex + ADP C10H12N5O10P2 + H+ + Phosphate. b4019_fold_KJE_2, no gene assigned.
- MetH_DnaK_GrpE_complex + ATP C10H12N5O13P3 -> DnaK_mono.ATP_inact + GrpE_dim_inact + MetH_mono. b4019_fold_KJE_3, no gene assigned.
- Orn_dim + 921 ATP C10H12N5O13P3 + b4019_mRNA_2 + degradosome + 921 H2O + 0.0916121 b4019_min_slack + 172.105 b4019_max_slack <-> 921 ADP C10H12N5O10P2 + b4019_mRNA_2_degr + 921 H+ + 921 Phosphate. b4019_mRNA_degr1, no gene assigned.
- b4019_mRNA_2_degr + 3683 H2O -> Orn_dim_inact + 882 AMP C10H12N5O7P + 978 CMP C9H12N3O8P + degradosome_inact + 1078 GMP C10H12N5O8P + GTP C10H12N5O14P3 + 3683 H+ + 745 UMP C9H11N2O9P. b4019_mRNA_degr2, no gene assigned.
- Orn_dim + 218 ATP C10H12N5O13P3 + b4022_mRNA_2 + degradosome + 218 H2O + 0.386259 b4022_min_slack + 417.024 b4022_max_slack <-> 218 ADP C10H12N5O10P2 + b4022_mRNA_2_degr + 218 H+ + 218 Phosphate. b4022_mRNA_degr1, no gene assigned.
- b4022_mRNA_2_degr + 872 H2O -> Orn_dim_inact + 241 AMP C10H12N5O7P + ATP C10H12N5O13P3 + 208 CMP C9H12N3O8P + degradosome_inact + 242 GMP C10H12N5O8P + 872 H+ + 181 UMP C9H11N2O9P. b4022_mRNA_degr2, no gene assigned.
- Orn_dim + 337 ATP C10H12N5O13P3 + b4024_mRNA_2 + degradosome + 337 H2O + 0.249882 b4024_min_slack + 496.457 b4024_max_slack <-> 337 ADP C10H12N5O10P2 + b4024_mRNA_2_degr + 337 H+ + 337 Phosphate. b4024_mRNA_degr1, no gene assigned.
- b4024_mRNA_2_degr + 1349 H2O -> Orn_dim_inact + 291 AMP C10H12N5O7P + ATP C10H12N5O13P3 + 351 CMP C9H12N3O8P + degradosome_inact + 376 GMP C10H12N5O8P + 1349 H+ + 331 UMP C9H11N2O9P. b4024_mRNA_degr2, no gene assigned.
- Orn_dim + 412 ATP C10H12N5O13P3 + b4025_mRNA_2 + degradosome + 412 H2O + 0.204476 b4025_min_slack + 158.866 b4025_max_slack <-> 412 ADP C10H12N5O10P2 + b4025_mRNA_2_degr + 412 H+ + 412 Phosphate. b4025_mRNA_degr1, no gene assigned.
- b4025_mRNA_2_degr + 1649 H2O -> Orn_dim_inact + 424 AMP C10H12N5O7P + ATP C10H12N5O13P3 + 425 CMP C9H12N3O8P + degradosome_inact + 422 GMP C10H12N5O8P + 1649 H+ + 378 UMP C9H11N2O9P. b4025_mRNA_degr2, no gene assigned.
- Orn_dim + 369 ATP C10H12N5O13P3 + b4031_mRNA_2 + degradosome + 369 H2O + 0.228565 b4031_min_slack + 344.21 b4031_max_slack <-> 369 ADP C10H12N5O10P2 + b4031_mRNA_2_degr + 369 H+ + 369 Phosphate. b4031_mRNA_degr1, no gene assigned.
- b4031_mRNA_2_degr + 1475 H2O -> Orn_dim_inact + 306 AMP C10H12N5O7P + ATP C10H12N5O13P3 + 355 CMP C9H12N3O8P + degradosome_inact + 377 GMP C10H12N5O8P + 1475 H+ + 437 UMP C9H11N2O9P. b4031_mRNA_degr2, no gene assigned.
- Orn_dim + 222 ATP C10H12N5O13P3 + b4032_mRNA_2 + degradosome + 222 H2O + 0.378465 b4032_min_slack + 377.307 b4032_max_slack <-> 222 ADP C10H12N5O10P2 + b4032_mRNA_2_degr + 222 H+ + 222 Phosphate. b4032_mRNA_degr1, no gene assigned.
- b4032_mRNA_2_degr + 890 H2O -> Orn_dim_inact + 164 AMP C10H12N5O7P + 242 CMP C9H12N3O8P + degradosome_inact + 244 GMP C10H12N5O8P + 890 H+ + 241 UMP C9H11N2O9P. b4032_mRNA_degr2, no gene assigned.
- Orn_dim + 386 ATP C10H12N5O13P3 + b4033_mRNA_2 + degradosome + 386 H2O + 0.218364 b4033_min_slack + 556.032 b4033_max_slack <-> 386 ADP C10H12N5O10P2 + b4033_mRNA_2_degr + 386 H+ + 386 Phosphate. b4033_mRNA_degr1, no gene assigned.
- b4033_mRNA_2_degr + 1544 H2O -> Orn_dim_inact + 343 AMP C10H12N5O7P + 413 CMP C9H12N3O8P + degradosome_inact + 410 GMP C10H12N5O8P + 1544 H+ + 379 UMP C9H11N2O9P. b4033_mRNA_degr2, no gene assigned.
- Orn_dim + 297 ATP C10H12N5O13P3 + b4034_mRNA_2 + degradosome + 297 H2O + 0.283214 b4034_min_slack + 3971.65 b4034_max_slack <-> 297 ADP C10H12N5O10P2 + b4034_mRNA_2_degr + 297 H+ + 297 Phosphate. b4034_mRNA_degr1, no gene assigned.
- b4034_mRNA_2_degr + 1190 H2O -> Orn_dim_inact + 338 AMP C10H12N5O7P + ATP C10H12N5O13P3 + 296 CMP C9H12N3O8P + degradosome_inact + 312 GMP C10H12N5O8P + 1190 H+ + 244 UMP C9H11N2O9P. b4034_mRNA_degr2, no gene assigned.
- Orn_dim + 279 ATP C10H12N5O13P3 + b4035_mRNA_2 + degradosome + 279 H2O + 0.30223 b4035_min_slack + 456.74 b4035_max_slack <-> 279 ADP C10H12N5O10P2 + b4035_mRNA_2_degr + 279 H+ + 279 Phosphate. b4035_mRNA_degr1, no gene assigned.
- b4035_mRNA_2_degr + 1115 H2O -> Orn_dim_inact + 256 AMP C10H12N5O7P + ATP C10H12N5O13P3 + 290 CMP C9H12N3O8P + degradosome_inact + 322 GMP C10H12N5O8P + 1115 H+ + 247 UMP C9H11N2O9P. b4035_mRNA_degr2, no gene assigned.
- Orn_dim + 335 ATP C10H12N5O13P3 + b4036_mRNA_2 + degradosome + 335 H2O + 0.251558 b4036_min_slack + 364.068 b4036_max_slack <-> 335 ADP C10H12N5O10P2 + b4036_mRNA_2_degr + 335 H+ + 335 Phosphate. b4036_mRNA_degr1, no gene assigned.
- b4036_mRNA_2_degr + 1340 H2O -> Orn_dim_inact + 336 AMP C10H12N5O7P + 333 CMP C9H12N3O8P + degradosome_inact + 360 GMP C10H12N5O8P + 1340 H+ + 312 UMP C9H11N2O9P. b4036_mRNA_degr2, no gene assigned.
- Orn_dim + 230 ATP C10H12N5O13P3 + b4037_mRNA_2 + degradosome + 230 H2O + 0.36615 b4037_min_slack + 297.874 b4037_max_slack <-> 230 ADP C10H12N5O10P2 + b4037_mRNA_2_degr + 230 H+ + 230 Phosphate. b4037_mRNA_degr1, no gene assigned.
- b4037_mRNA_2_degr + 920 H2O -> Orn_dim_inact + 238 AMP C10H12N5O7P + 264 CMP C9H12N3O8P + degradosome_inact + 228 GMP C10H12N5O8P + 920 H+ + 191 UMP C9H11N2O9P. b4037_mRNA_degr2, no gene assigned.
- Orn_dim + 124 ATP C10H12N5O13P3 + b4039_mRNA_2 + degradosome + 124 H2O + 0.676534 b4039_min_slack + 377.307 b4039_max_slack <-> 124 ADP C10H12N5O10P2 + b4039_mRNA_2_degr + 124 H+ + 124 Phosphate. b4039_mRNA_degr1, no gene assigned.
- b4039_mRNA_2_degr + 497 H2O -> Orn_dim_inact + 113 AMP C10H12N5O7P + ATP C10H12N5O13P3 + 122 CMP C9H12N3O8P + degradosome_inact + 141 GMP C10H12N5O8P + 497 H+ + 121 UMP C9H11N2O9P. b4039_mRNA_degr2, no gene assigned.
- Orn_dim + 218 ATP C10H12N5O13P3 + b4040_mRNA_2 + degradosome + 218 H2O + 0.386259 b4040_min_slack + 344.21 b4040_max_slack <-> 218 ADP C10H12N5O10P2 + b4040_mRNA_2_degr + 218 H+ + 218 Phosphate. b4040_mRNA_degr1, no gene assigned.
- b4040_mRNA_2_degr + 872 H2O -> Orn_dim_inact + 170 AMP C10H12N5O7P + 185 CMP C9H12N3O8P + degradosome_inact + 267 GMP C10H12N5O8P + 872 H+ + 251 UMP C9H11N2O9P. b4040_mRNA_degr2, no gene assigned.
- Orn_dim + 606 ATP C10H12N5O13P3 + b4041_mRNA_2 + degradosome + 606 H2O + 0.139213 b4041_min_slack + 251.538 b4041_max_slack <-> 606 ADP C10H12N5O10P2 + b4041_mRNA_2_degr + 606 H+ + 606 Phosphate. b4041_mRNA_degr1, no gene assigned.
- b4041_mRNA_2_degr + 2423 H2O -> Orn_dim_inact + 530 AMP C10H12N5O7P + ATP C10H12N5O13P3 + 667 CMP C9H12N3O8P + degradosome_inact + 670 GMP C10H12N5O8P + 2423 H+ + 556 UMP C9H11N2O9P. b4041_mRNA_degr2, no gene assigned.
- Orn_dim + 92 ATP C10H12N5O13P3 + b4042_mRNA_2 + degradosome + 92 H2O + 0.912407 b4042_min_slack + 403.785 b4042_max_slack <-> 92 ADP C10H12N5O10P2 + b4042_mRNA_2_degr + 92 H+ + 92 Phosphate. b4042_mRNA_degr1, no gene assigned.
- b4042_mRNA_2_degr + 368 H2O -> Orn_dim_inact + 78 AMP C10H12N5O7P + ATP C10H12N5O13P3 + 85 CMP C9H12N3O8P + degradosome_inact + 106 GMP C10H12N5O8P + 368 H+ + 99 UMP C9H11N2O9P. b4042_mRNA_degr2, no gene assigned.
- GrpE_dim + b4049_m_DnaKJ_complex + H2O -> DnaJ_dim_inact + DusA_DnaK_GrpE_complex + ADP C10H12N5O10P2 + H+ + Phosphate. b4049_fold_KJE_2, no gene assigned.
- DusA_DnaK_GrpE_complex + ATP C10H12N5O13P3 -> DnaK_mono.ATP_inact + DusA_mono + GrpE_dim_inact. b4049_fold_KJE_3, no gene assigned.
- Orn_dim + 259 ATP C10H12N5O13P3 + b4049_mRNA_2 + degradosome + 259 H2O + 0.324919 b4049_min_slack + 397.165 b4049_max_slack <-> 259 ADP C10H12N5O10P2 + b4049_mRNA_2_degr + 259 H+ + 259 Phosphate. b4049_mRNA_degr1, no gene assigned.
- b4049_mRNA_2_degr + 1037 H2O -> Orn_dim_inact + 243 AMP C10H12N5O7P + ATP C10H12N5O13P3 + 242 CMP C9H12N3O8P + degradosome_inact + 315 GMP C10H12N5O8P + 1037 H+ + 237 UMP C9H11N2O9P. b4049_mRNA_degr2, no gene assigned.
- Orn_dim + 270 ATP C10H12N5O13P3 + b4053_mRNA_2 + degradosome + 270 H2O + 0.312295 b4053_min_slack + 377.307 b4053_max_slack <-> 270 ADP C10H12N5O10P2 + b4053_mRNA_2_degr + 270 H+ + 270 Phosphate. b4053_mRNA_degr1, no gene assigned.
- b4053_mRNA_2_degr + 1079 H2O -> Orn_dim_inact + 229 AMP C10H12N5O7P + ATP C10H12N5O13P3 + 283 CMP C9H12N3O8P + degradosome_inact + 321 GMP C10H12N5O8P + 1079 H+ + 246 UMP C9H11N2O9P. b4053_mRNA_degr2, no gene assigned.
- Orn_dim + 298 ATP C10H12N5O13P3 + b4054_mRNA_2 + degradosome + 298 H2O + 0.282503 b4054_min_slack + 509.696 b4054_max_slack <-> 298 ADP C10H12N5O10P2 + b4054_mRNA_2_degr + 298 H+ + 298 Phosphate. b4054_mRNA_degr1, no gene assigned.
- b4054_mRNA_2_degr + 1193 H2O -> Orn_dim_inact + 275 AMP C10H12N5O7P + 295 CMP C9H12N3O8P + degradosome_inact + 334 GMP C10H12N5O8P + GTP C10H12N5O14P3 + 1193 H+ + 289 UMP C9H11N2O9P. b4054_mRNA_degr2, no gene assigned.
- Orn_dim + 178 ATP C10H12N5O13P3 + b4055_mRNA_2 + degradosome + 178 H2O + 0.472155 b4055_min_slack + 761.234 b4055_max_slack <-> 178 ADP C10H12N5O10P2 + b4055_mRNA_2_degr + 178 H+ + 178 Phosphate. b4055_mRNA_degr1, no gene assigned.
- b4055_mRNA_2_degr + 713 H2O -> Orn_dim_inact + 182 AMP C10H12N5O7P + ATP C10H12N5O13P3 + 179 CMP C9H12N3O8P + degradosome_inact + 174 GMP C10H12N5O8P + 713 H+ + 178 UMP C9H11N2O9P. b4055_mRNA_degr2, no gene assigned.
- Orn_dim + 411 ATP C10H12N5O13P3 + b4067_mRNA_2 + degradosome + 411 H2O + 0.204476 b4067_min_slack + 615.606 b4067_max_slack <-> 411 ADP C10H12N5O10P2 + b4067_mRNA_2_degr + 411 H+ + 411 Phosphate. b4067_mRNA_degr1, no gene assigned.
- b4067_mRNA_2_degr + 1645 H2O -> Orn_dim_inact + 294 AMP C10H12N5O7P + 438 CMP C9H12N3O8P + degradosome_inact + 481 GMP C10H12N5O8P + 1645 H+ + 433 UMP C9H11N2O9P. b4067_mRNA_degr2, no gene assigned.
- Orn_dim + 78 ATP C10H12N5O13P3 + b4068_mRNA_2 + degradosome + 78 H2O + 1.06832 b4068_min_slack + 423.643 b4068_max_slack <-> 78 ADP C10H12N5O10P2 + b4068_mRNA_2_degr + 78 H+ + 78 Phosphate. b4068_mRNA_degr1, no gene assigned.
- b4068_mRNA_2_degr + 314 H2O -> Orn_dim_inact + 74 AMP C10H12N5O7P + 75 CMP C9H12N3O8P + degradosome_inact + 80 GMP C10H12N5O8P + 314 H+ + 86 UMP C9H11N2O9P. b4068_mRNA_degr2, no gene assigned.
- Orn_dim + 489 ATP C10H12N5O13P3 + b4069_mRNA_2 + degradosome + 489 H2O + 0.17224 b4069_min_slack + 542.793 b4069_max_slack <-> 489 ADP C10H12N5O10P2 + b4069_mRNA_2_degr + 489 H+ + 489 Phosphate. b4069_mRNA_degr1, no gene assigned.
- b4069_mRNA_2_degr + 1958 H2O -> Orn_dim_inact + 452 AMP C10H12N5O7P + ATP C10H12N5O13P3 + 537 CMP C9H12N3O8P + degradosome_inact + 577 GMP C10H12N5O8P + 1958 H+ + 392 UMP C9H11N2O9P. b4069_mRNA_degr2, no gene assigned.
- Orn_dim + 359 ATP C10H12N5O13P3 + b4070_mRNA_2 + degradosome + 359 H2O + 0.234764 b4070_min_slack + 450.121 b4070_max_slack <-> 359 ADP C10H12N5O10P2 + b4070_mRNA_2_degr + 359 H+ + 359 Phosphate. b4070_mRNA_degr1, no gene assigned.
- b4070_mRNA_2_degr + 1436 H2O -> Orn_dim_inact + 400 AMP C10H12N5O7P + ATP C10H12N5O13P3 + 376 CMP C9H12N3O8P + degradosome_inact + 375 GMP C10H12N5O8P + 1436 H+ + 285 UMP C9H11N2O9P. b4070_mRNA_degr2, no gene assigned.
- Orn_dim + 141 ATP C10H12N5O13P3 + b4071_mRNA_2 + degradosome + 141 H2O + 0.59435 b4071_min_slack + 344.21 b4071_max_slack <-> 141 ADP C10H12N5O10P2 + b4071_mRNA_2_degr + 141 H+ + 141 Phosphate. b4071_mRNA_degr1, no gene assigned.
- b4071_mRNA_2_degr + 566 H2O -> Orn_dim_inact + 144 AMP C10H12N5O7P + 156 CMP C9H12N3O8P + degradosome_inact + 150 GMP C10H12N5O8P + 566 H+ + 117 UMP C9H11N2O9P. b4071_mRNA_degr2, no gene assigned.
- Orn_dim + 167 ATP C10H12N5O13P3 + b4072_mRNA_2 + degradosome + 167 H2O + 0.501621 b4072_min_slack + 522.935 b4072_max_slack <-> 167 ADP C10H12N5O10P2 + b4072_mRNA_2_degr + 167 H+ + 167 Phosphate. b4072_mRNA_degr1, no gene assigned.
- b4072_mRNA_2_degr + 667 H2O -> Orn_dim_inact + 127 AMP C10H12N5O7P + 184 CMP C9H12N3O8P + degradosome_inact + 204 GMP C10H12N5O8P + 667 H+ + 153 UMP C9H11N2O9P. b4072_mRNA_degr2, no gene assigned.
- Orn_dim + 238 ATP C10H12N5O13P3 + b4073_mRNA_2 + degradosome + 238 H2O + 0.352391 b4073_min_slack + 483.218 b4073_max_slack <-> 238 ADP C10H12N5O10P2 + b4073_mRNA_2_degr + 238 H+ + 238 Phosphate. b4073_mRNA_degr1, no gene assigned.
- b4073_mRNA_2_degr + 952 H2O -> Orn_dim_inact + 135 AMP C10H12N5O7P + 242 CMP C9H12N3O8P + degradosome_inact + 308 GMP C10H12N5O8P + 952 H+ + 268 UMP C9H11N2O9P. b4073_mRNA_degr2, no gene assigned.
- Orn_dim + 414 ATP C10H12N5O13P3 + b4074_mRNA_2 + degradosome + 414 H2O + 0.203368 b4074_min_slack + 688.42 b4074_max_slack <-> 414 ADP C10H12N5O10P2 + b4074_mRNA_2_degr + 414 H+ + 414 Phosphate. b4074_mRNA_degr1, no gene assigned.
- b4074_mRNA_2_degr + 1658 H2O -> Orn_dim_inact + 253 AMP C10H12N5O7P + 427 CMP C9H12N3O8P + degradosome_inact + 524 GMP C10H12N5O8P + 1658 H+ + 455 UMP C9H11N2O9P. b4074_mRNA_degr2, no gene assigned.
- Orn_dim + 94 ATP C10H12N5O13P3 + b4075_mRNA_2 + degradosome + 94 H2O + 0.876859 b4075_min_slack + 330.971 b4075_max_slack <-> 94 ADP C10H12N5O10P2 + b4075_mRNA_2_degr + 94 H+ + 94 Phosphate. b4075_mRNA_degr1, no gene assigned.
- b4075_mRNA_2_degr + 375 H2O -> Orn_dim_inact + 87 AMP C10H12N5O7P + 92 CMP C9H12N3O8P + degradosome_inact + 108 GMP C10H12N5O8P + 375 H+ + 89 UMP C9H11N2O9P. b4075_mRNA_degr2, no gene assigned.
- Orn_dim + 148 ATP C10H12N5O13P3 + b4076_mRNA_2 + degradosome + 148 H2O + 0.564533 b4076_min_slack + 430.263 b4076_max_slack <-> 148 ADP C10H12N5O10P2 + b4076_mRNA_2_degr + 148 H+ + 148 Phosphate. b4076_mRNA_degr1, no gene assigned.
- b4076_mRNA_2_degr + 592 H2O -> Orn_dim_inact + 160 AMP C10H12N5O7P + 151 CMP C9H12N3O8P + degradosome_inact + 157 GMP C10H12N5O8P + 592 H+ + 125 UMP C9H11N2O9P. b4076_mRNA_degr2, no gene assigned.
- Orn_dim + 328 ATP C10H12N5O13P3 + b4077_mRNA_2 + degradosome + 328 H2O + 0.256723 b4077_min_slack + 377.307 b4077_max_slack <-> 328 ADP C10H12N5O10P2 + b4077_mRNA_2_degr + 328 H+ + 328 Phosphate. b4077_mRNA_degr1, no gene assigned.
- b4077_mRNA_2_degr + 1313 H2O -> Orn_dim_inact + 247 AMP C10H12N5O7P + ATP C10H12N5O13P3 + 306 CMP C9H12N3O8P + degradosome_inact + 394 GMP C10H12N5O8P + 1313 H+ + 366 UMP C9H11N2O9P. b4077_mRNA_degr2, no gene assigned.
- Orn_dim + 537 ATP C10H12N5O13P3 + b4079_mRNA_2 + degradosome + 537 H2O + 0.157092 b4079_min_slack + 377.307 b4079_max_slack <-> 537 ADP C10H12N5O10P2 + b4079_mRNA_2_degr + 537 H+ + 537 Phosphate. b4079_mRNA_degr1, no gene assigned.
- b4079_mRNA_2_degr + 2147 H2O -> Orn_dim_inact + 526 AMP C10H12N5O7P + ATP C10H12N5O13P3 + 558 CMP C9H12N3O8P + degradosome_inact + 610 GMP C10H12N5O8P + 2147 H+ + 453 UMP C9H11N2O9P. b4079_mRNA_degr2, no gene assigned.
- Orn_dim + 232 ATP C10H12N5O13P3 + b4084_mRNA_2 + degradosome + 232 H2O + 0.362611 b4084_min_slack + 377.307 b4084_max_slack <-> 232 ADP C10H12N5O10P2 + b4084_mRNA_2_degr + 232 H+ + 232 Phosphate. b4084_mRNA_degr1, no gene assigned.
- b4084_mRNA_2_degr + 929 H2O -> Orn_dim_inact + 205 AMP C10H12N5O7P + ATP C10H12N5O13P3 + 252 CMP C9H12N3O8P + degradosome_inact + 259 GMP C10H12N5O8P + 929 H+ + 213 UMP C9H11N2O9P. b4084_mRNA_degr2, no gene assigned.
- Orn_dim + 174 ATP C10H12N5O13P3 + b4085_mRNA_2 + degradosome + 174 H2O + 0.484348 b4085_min_slack + 3971.65 b4085_max_slack <-> 174 ADP C10H12N5O10P2 + b4085_mRNA_2_degr + 174 H+ + 174 Phosphate. b4085_mRNA_degr1, no gene assigned.
- b4085_mRNA_2_degr + 695 H2O -> Orn_dim_inact + 194 AMP C10H12N5O7P + 171 CMP C9H12N3O8P + degradosome_inact + 171 GMP C10H12N5O8P + 695 H+ + 160 UMP C9H11N2O9P. b4085_mRNA_degr2, no gene assigned.
- Orn_dim + 239 ATP C10H12N5O13P3 + b4086_mRNA_2 + degradosome + 239 H2O + 0.343779 b4086_min_slack + 529.554 b4086_max_slack <-> 239 ADP C10H12N5O10P2 + b4086_mRNA_2_degr + 239 H+ + 239 Phosphate. b4086_mRNA_degr1, no gene assigned.
- b4086_mRNA_2_degr + 958 H2O -> Orn_dim_inact + 183 AMP C10H12N5O7P + 250 CMP C9H12N3O8P + degradosome_inact + 256 GMP C10H12N5O8P + 958 H+ + 270 UMP C9H11N2O9P. b4086_mRNA_degr2, no gene assigned.
- Orn_dim + 383 ATP C10H12N5O13P3 + b4087_mRNA_2 + degradosome + 383 H2O + 0.220072 b4087_min_slack + 377.307 b4087_max_slack <-> 383 ADP C10H12N5O10P2 + b4087_mRNA_2_degr + 383 H+ + 383 Phosphate. b4087_mRNA_degr1, no gene assigned.
- b4087_mRNA_2_degr + 1532 H2O -> Orn_dim_inact + 432 AMP C10H12N5O7P + 341 CMP C9H12N3O8P + degradosome_inact + 394 GMP C10H12N5O8P + 1532 H+ + 366 UMP C9H11N2O9P. b4087_mRNA_degr2, no gene assigned.
- Orn_dim + 234 ATP C10H12N5O13P3 + b4088_mRNA_2 + degradosome + 234 H2O + 0.360289 b4088_min_slack + 469.979 b4088_max_slack <-> 234 ADP C10H12N5O10P2 + b4088_mRNA_2_degr + 234 H+ + 234 Phosphate. b4088_mRNA_degr1, no gene assigned.
- b4088_mRNA_2_degr + 935 H2O -> Orn_dim_inact + 265 AMP C10H12N5O7P + 213 CMP C9H12N3O8P + degradosome_inact + 241 GMP C10H12N5O8P + 935 H+ + 217 UMP C9H11N2O9P. b4088_mRNA_degr2, no gene assigned.
- Orn_dim + 222 ATP C10H12N5O13P3 + b4089_mRNA_2 + degradosome + 222 H2O + 0.378465 b4089_min_slack + 377.307 b4089_max_slack <-> 222 ADP C10H12N5O10P2 + b4089_mRNA_2_degr + 222 H+ + 222 Phosphate. b4089_mRNA_degr1, no gene assigned.
- b4089_mRNA_2_degr + 890 H2O -> Orn_dim_inact + 234 AMP C10H12N5O7P + ATP C10H12N5O13P3 + 197 CMP C9H12N3O8P + degradosome_inact + 226 GMP C10H12N5O8P + 890 H+ + 233 UMP C9H11N2O9P. b4089_mRNA_degr2, no gene assigned.
- Orn_dim + 112 ATP C10H12N5O13P3 + b4090_mRNA_2 + degradosome + 112 H2O + 0.748538 b4090_min_slack + 675.181 b4090_max_slack <-> 112 ADP C10H12N5O10P2 + b4090_mRNA_2_degr + 112 H+ + 112 Phosphate. b4090_mRNA_degr1, no gene assigned.